Galactose metabolism in Lactobacillus jensenii 27 2 CHN
Subsystem of AGORA2 Lactobacillus jensenii 27 2 CHN, a genome-scale metabolic model of Lactobacillus jensenii 27 2 CHN, version 2.01. It holds 7 reactions and 14 genes.
Reactions are grouped by the subsystem they have in other AGORA2 strains.

- H2O + Lactose 6-phosphate <=> 6-Phospho-D-galactose + beta D-glucose in the cytoplasm. 6-phospho-beta-galactosidase (EC 3.2.1.85), encoded by WP_006587310.1 or HMPREF0525_RS02775. MetaNetX MNXR59466.
- D-Galactonate => 2-Dehydro-3-deoxy-D-galactonate + H2O in the cytoplasm. galactonate dehydratase (EC 4.2.1.6), encoded by WP_006587270.1 or WP_006587270.1. MetaNetX MNXR2500.
- ATP + D-Galactose => ADP + D-galactopyranose 1-phosphate + H+ in the cytoplasm. Galactokinase (EC 2.7.1.6), encoded by HMPREF0525_RS04890 or WP_006587052.1. MetaNetX MNXR32659.
- D-galactopyranose 1-phosphate + H+ + UTP <=> Diphosphate + UDP-D-galactose(2-) in the cytoplasm. Galactose-1-Phosphate Uridylyltransferase (EC 2.7.7.10, 2.7.7.64), encoded by HMPREF0525_RS00820 or WP_006587050.1 or HMPREF0525_RS05075 or HMPREF0525_RS04880. Rhea 14212; KEGG R00502; MetaNetX MNXR100014.
- UDPglucose <=> UDP-D-galactose(2-) in the cytoplasm. UDPglucose 4-Epimerase (EC 5.1.3.2), encoded by HMPREF0525_RS06350 or HMPREF0525_RS04885. KEGG R00291; MetaNetX MNXR105057.
- D-Glucose 1-phosphate + H+ + UTP <=> Diphosphate + UDPglucose in the cytoplasm. UTP-Glucose-1-Phosphate Uridylyltransferase (EC 2.7.7.9), encoded by WP_006587065.1 or HMPREF0525_RS04955. MetaNetX MNXR69105.
- 1,4-Lactone + H2O <=> 4-Hydroxyacid + H+ in the cytoplasm. 1,4-Lactone hydroxyacylhydrolase, encoded by WP_006585883.1.